1911679.3 (emmamglass/ProbioticsAndWomensHealth): Exchange and demand reactions
Organism: Veillonella infantium
51 reactions.

Boundary reactions, extracellular, both ways: L-Proline; Deoxyuridine; Mn2+; Ca2+; L-Tryptophan; L-Methionine; Pyridoxol; Trithionate; Fe2+; Sulfate; BIOT; Riboflavin; Cl-; H2O; L-Tyrosine; N2; Nitrate; L-Glutamate; Nicotinamide; Na+; Co2+; L-Leucine; PAN; Folate; Thiamin; L-Histidine; L-Phenylalanine; L-Valine; K+; Phosphate; Inosine; Mg; Thyminose; H+; Nitrite; Ubiquinol-8; D-fructose-6-phosphate; L-Alanine; L-Arginine; L-Asparagine; L-Aspartate; L-Cysteine; L-Glutamine; Glycine; L-Isoleucine; L-Lysine; L-Serine; L-Threonine; D-Glucose; CoproporphyrinogenIII.
Boundary reactions, cytosol, leaves the system: Biomass.